P. pastoris model iMT1026 v3 (27410/group-assignment-2021-group-8-malonic-acid-in-k-phaffii): Other
Organism: Komagataella phaffii GS115
10 reactions and 14 genes.

reaction | equation | compartment | EC | gene rule | PMID
HCO3 equilibration reaction | H2O + CO2 <-> H+ + Bicarbonate | cytosol | 4.2.1.1 | - | -
HCO3 equilibration reaction | H2O + CO2 <-> H+ + Bicarbonate | mitochondria | 4.2.1.1 | - | -
Carbonate dehydratase | H+ + Bicarbonate <-> H2O + CO2 | mitochondria | 4.2.1.1 | PAS_chr4_0578 | -
HCO3 equilibrium reaction, nuclear | H2O + CO2 <-> H+ + Bicarbonate | nucleus | 4.2.1.1 | - | -
3-Sulfino-L-alanine carboxy-lyase | H+ + 3-Sulfino-L-alanine -> CO2 + Hypotaurine | cytosol | 4.1.1.29 | PAS_chr3_0965 or PAS_chr2-1_0343 | -
Leukotriene A-4 hydrolase | H2O + Leukotriene A4 -> Leukotriene B4 | cytosol | 3.3.2.6 | PAS_chr2-1_0487 | -
flavanone,2-oxoglutarate:oxygen oxidoreductase (3-hydroxylating) | 2-Oxoglutarate + Oxygen + 4',5,7-trihydroxyflavan-4-one -> CO2 + Succinate + Dihydrokaempferol | cytosol | 1.14.11.9 | PAS_chr3_0366 | -
cis-3,4-leucopelargonidin:NADP+ 4-oxidoreductase | H+ + NADPH + Dihydrokaempferol -> NADP + cis-3,4-Leucopelargonidin | cytosol | 1.1.1.219 | PAS_chr3_0014 or PAS_chr3_0446 or PAS_chr3_0447 or PAS_chr3_0448 or PAS_chr3_0449 or PAS_chr4_0336 | -
Taurine dioxygenase | 2-Oxoglutarate + Oxygen + Taurine -> H+ + CO2 + Succinate + Sulfite + Aminoacetaldehyde | cytosol | 1.14.11.17 | PAS_chr2-1_0014 or PAS_chr2-1_0198 or PAS_c034_0014 | -
Hydrogen-sulfide:ferredoxin oxidoreductase | 8 H+ + 6 Reduced ferredoxin + Sulfite -> 3 H2O + 6 Oxidized ferredoxin + Hydrogen sulfide | cytosol | 1.8.7.1 | - | -

Genes: PAS_chr4_0578, PAS_chr3_0965, PAS_chr2-1_0343, PAS_chr2-1_0487, PAS_chr3_0366, PAS_chr3_0014, PAS_chr3_0446, PAS_chr3_0447, PAS_chr3_0448, PAS_chr3_0449, PAS_chr4_0336, PAS_chr2-1_0014, PAS_chr2-1_0198, PAS_c034_0014